Gut microbiome atlas model msp_0250: Selenocompound metabolism
Organism: [Ruminococcus] lactaris (metagenomic species pangenome msp_0250)
6 reactions.
The model file names no subsystems; reactions are grouped by the subsystem or pathway that their identifiers have in BiGG, VMH, KEGG or MetaCyc, so a group may be only a fragment of its pathway.

reaction | equation | compartment | EC | gene rule | PMID
rxn03263: Selenomethionine methanethiol-lyase (deaminating) | H2O + Selenomethionine ⇌ NH3 + 2-Oxobutyrate + Methaneselenol | cytosol | 4.4.1.11 | - | -
rxn03373: ATP:sulfate adenylyltransferase | ATP + Selenate ⇌ PPi + Adenylylselenate | cytosol | 2.7.7.4 | - | -
rxn03383: O-Succinyl-L-homoserine succinate-lyase (adding cysteine) | Selenocysteine + O-Succinylhomoserine ⇌ Succinate + H+ + Selenocystathionine | cytosol | 2.5.1.48 | - | -
rxn03379: Selenocystathionine L-homocysteine-lyase (deaminating) | H2O + Selenocystathionine → NH3 + Pyruvate + Selenohomocysteine | cytosol | 4.4.1.8 | - | -
rxn06820: O-Phosphorylhomoserine succinate-lyase (adding cysteine) | Selenocysteine + O-Phosphorylhomoserine ⇌ Phosphate + H+ + Selenocystathionine | cytosol | 2.5.1.48 | - | -
rxn11571: Hydrogen selenide:NADP+ oxidoreductase | 3 NADPH + 3 H+ + Selenite → 3 H2O + 3 NADP + Selenide | cytosol | 1.8.1.- | - | -